# De Novo Triacylglycerol Biosynthesis TG(20:0/12:0/i-14:0) (SMP0033624, PW034526)

Organism: Homo sapiens
Category: Metabolite Pathway / Metabolic

## Description
A triglyceride (TG, triacylglycerol, TAG, or triacylglyceride) is an ester derived from glycerol and three fatty acids. Triglycerides are the main constituents of body fat in humans and other animals, as well as vegetable fat. They are also present in the blood to enable the bidirectional transference of adipose fat and blood glucose from the liver, and are a major component of human skin oils. (Wikipedia) De novo biosynthesis of triglycerides is also known as the phosphatidic acid pathway, and it is mainly associated with the liver and adipose tissue. All membrane-localized enzymes are coloured dark green in the image. First, dihydroxyacetone phosphate (or glycerone phosphate) from glycolysis is used by the cytosolic enzyme glycerol-3-phosphate dehydrogenase [NAD(+)] to synthesize sn-glycerol 3-phosphate. Second, the mitochondrial outer membrane enzyme glycerol-3-phosphate acyltransferase esterifies an acyl-group to the sn-1 position of sn-glycerol 3-phosphate to form 1-acyl-sn-glycerol 3-phosphate (lysophosphatidic acid or LPA). The next three steps are localized to the endoplasmic reticulum membrane. The enzyme 1-acyl-sn-glycerol-3-phosphate acyltransferase converts LPA into phosphatidic acid (1,2-diacyl-sn-glycerol 3-phosphate) by esterifying an acyl-group to the sn-2 position of the glycerol backbone. Next, magnesium-dependent phosphatidate phosphatase catalyzes the conversion of phosphatidic acid into diacylglycerol. Last, the enzyme diacylglycerol O-acyltransferase synthesizes triacylglycerol from diacylglycerol and a fatty acyl-CoA.

## Reactions and transport
1. NADH + Dihydroxyacetone phosphate + Hydrogen Ion => NAD + Glycerol 3-phosphate; enzyme: Glycerol-3-phosphate dehydrogenase [NAD(+)], cytoplasmic (GPD1)
2. Eicosanoyl-CoA + Glycerol 3-phosphate => Coenzyme A + LPA(20:0/0:0); enzyme: Glycerol-3-phosphate acyltransferase 1, mitochondrial (GPAM)
3. LPA(20:0/0:0) + Lauroyl-CoA => Coenzyme A + PA(20:0/12:0); enzyme: 1-acyl-sn-glycerol-3-phosphate acyltransferase alpha (AGPAT1)
4. Water + PA(20:0/12:0) => DG(20:0/12:0/0:0) + Phosphate; enzyme: Phosphatidate phosphatase LPIN1 (LPIN1)
5. DG(20:0/12:0/0:0) + Isotetradecanoyl-CoA => Coenzyme A + TG(20:0/12:0/i-14:0); enzyme: Diacylglycerol O-acyltransferase 1 (DGAT1)

## Linked pathways
Glycolysis via Dihydroxyacetone phosphate

## Proteins
Glycerol-3-phosphate acyltransferase 1, mitochondrial (GPAM, Q9HCL2); Glycerol-3-phosphate dehydrogenase [NAD(+)], cytoplasmic (GPD1, P21695); 1-acyl-sn-glycerol-3-phosphate acyltransferase alpha (AGPAT1, Q99943); Diacylglycerol O-acyltransferase 1 (DGAT1, O75907); Phosphatidate phosphatase LPIN1 (LPIN1, Q14693)

## Metabolites
Coenzyme A; DG(20:0/12:0/0:0); Dihydroxyacetone phosphate; Eicosanoyl-CoA; Glycerol 3-phosphate; Hydrogen Ion; Isotetradecanoyl-CoA; LPA(20:0/0:0); Lauroyl-CoA; NAD; NADH; PA(20:0/12:0); Phosphate; TG(20:0/12:0/i-14:0); Water

## References
PMID 18238778, PMID 21873652, PMID 16214399, PMID 8944226, PMID 24549054, PMID 7772607, PMID 14702039, PMID 17974005